One subsystem of blankName (saracardoso/Metabolic_Models), a genome-scale metabolic model of Homo sapiens: 40 reactions and 39 genes.

1. MAR03877, EC 3.3.1.1
   H2O + SAH -> adenosine + homocysteine  (cytosol)
   Genes: AHCY or AHCYL2 or AHCYL1
   Evidence: PMID 8093102

2. MAR03879, EC 4.2.1.22
   homocysteine + serine -> H2O + L-cystathionine  (cytosol)
   Genes: CBS
   Evidence: PMID 681363

3. MAR03881, EC 4.4.1.1
   H2O + L-cystathionine -> 2-oxobutyrate + cysteine + H+ + NH3  (cytosol)
   Genes: CTH
   Evidence: PMID 10212249, 629532 Closed in the default model.

4. MAR03912, EC 2.6.1.1, 2.6.1.3
   AKG + cysteine <-> glutamate + mercaptopyruvate  (cytosol)
   Genes: GOT1 or GOT2
   Evidence: PMID 7426616, 7719646

5. MAR05391, EC 2.6.1.5
   4-methylthio-2-oxobutanoic acid + glutamate -> AKG + methionine  (cytosol)
   Genes: TAT Closed in the default model.

6. MAR08066, EC 2.6.1.1, 2.6.1.3
   3-sulfopyruvate + glutamate <-> AKG + L-cysteate  (cytosol)
   Genes: GOT1 or GOT2

7. MAR03875, EC 2.5.1.6
   ATP + H2O + methionine -> Pi + PPi + SAM  (cytosol)
   Genes: MAT2B or MAT1A or MAT2A
   Evidence: PMID 7213623 Closed in the default model.

8. MAR05390, EC 1.4.3.2
   H2O + methionine + O2 -> 4-methylthio-2-oxobutanoic acid + H+ + H2O2 + NH3  (cytosol)
   Genes: IL4I1

9. Methionine Transaminase, EC 3.1.1.3
   methionine + pyruvate -> alanine + 4-Methyl-Thio-Oxo-Butyrate  (cytosol)
   Evidence: PMID 1770796, 3689352, 7848263, 619045 Closed in the default model.

10. Methionine Decarboxylase, EC 3.1.1.3
   H+ + 4-Methyl-Thio-Oxo-Butyrate -> CO2 + 3-Methyl-Thio-Propionate  (cytosol)
   Evidence: PMID 100496, 619045 Closed in the default model.

11. MAR03928, EC 2.8.1.2
   H+ + mercaptopyruvate + sulfite -> H2S2O3 + pyruvate  (cytosol)
   Genes: MPST or TST
   Evidence: PMID 1953758, 851908 Closed in the default model.

12. L-Cysteine L-Homocysteine-Lyase (Deaminating), EC 4.4.1.1
   cysteine + H2O <-> H+ + H2S + NH4+ + pyruvate  (cytosol)
   Genes: CTH
   Evidence: PMID 10212249, 629532

13. MAR04323, EC 4.2.1.22
   H+ + H2S + serine -> cysteine + H2O  (cytosol)
   Genes: CBS
   Evidence: PMID 681363 Closed in the default model.

14. MAR03995, EC 1.8.1.9
   cystine + H+ + NADPH <-> 2 cysteine + NADP+  (cytosol)
   Genes: ATG9B or TXNRD2 or TXNRD3 or TXNRD1
   Evidence: PMID 18042542

15. MAR04302, EC 4.4.1.1, 4.4.1.8
   cysteine + H2O -> 2 H+ + H2S + NH3 + pyruvate  (cytosol)
   Genes: CTH
   Evidence: PMID 10212249, 629532 Closed in the default model.

16. MAR08685
   3-mercaptolactate + cysteine + NAD+ -> 3-mercaptolactate-cysteine-disulfide + H+ + NADH  (cytosol) Closed in the default model.

17. Formation of Sulfocysteine
   cysteine + H+ + sulfite -> S-Sulfo-L-Cysteine  (cytosol)
   Evidence: PMID 2621485 Closed in the default model.

18. MAR06515, EC 2.8.1.2
   mercaptopyruvate + sulfite -> pyruvate + thiosulfate  (cytosol)
   Genes: MPST or TST

19. MAR06518, EC 2.8.1.2
   hydrogen-cyanide + mercaptopyruvate -> H+ + pyruvate + thiocyanate  (cytosol)
   Genes: MPST or TST

20. MAR03917, EC 2.1.1.13
   5-methyl-THF + homocysteine -> H+ + methionine + THF  (cytosol)
   Genes: MTR
   Evidence: PMID 7961628, 9013615 Closed in the default model.

21. MAR03920, EC 3.1.1.2
   H2O + homocysteine-thiolactone <-> H+ + homocysteine  (cytosol)
   Genes: PON1 or PON3 or PON2
   Evidence: PMID 12234471, 11226414

22. Formation of Homocystine
   2 GSH + L-Homocystine <-> GSSG + 2 homocysteine  (cytosol)
   Evidence: PMID 6808450, 24302617

23. MAR03919, EC 3.5.1.14
   H2O + N-acetylmethionine -> acetate + methionine  (cytosol)
   Genes: ABHD14A-ACY1 or ACY1
   Evidence: PMID 9518469 Closed in the default model.

24. MAR03996, EC 1.8.1.6
   cystine + H+ + NADH -> 2 cysteine + NAD+  (cytosol) Closed in the default model.

25. MAR05381
   PAPS + thioredoxin -> 2 H+ + oxidized thioredoxin + PAP + sulfite  (cytosol)
   Genes: SULT1A3 Closed in the default model.

26. MAR05385, EC 5.3.1.23
   methylthioribose-1p -> S-methyl-5-thio-D-ribulose-1-phosphate  (cytosol)
   Genes: MRI1

27. MAR05386, EC 4.2.1.109
   S-methyl-5-thio-D-ribulose-1-phosphate -> 2,3-diketo-5-methylthiopentyl-1-phosphate + H2O  (cytosol)
   Genes: APIP

28. Acireductone Synthase, EC 3.1.3.77
   2,3-diketo-5-methylthiopentyl-1-phosphate + H2O -> 1,2-dihydroxy-5-(methylthio)pent-1-en-3-one + Pi  (cytosol)
   Genes: ENOPH1
   Evidence: PMID 21749716

29. Acireductone Dixoygenase 1, EC 1.13.11.54
   1,2-dihydroxy-5-(methylthio)pent-1-en-3-one + O2 -> 4-methylthio-2-oxobutanoic acid + formate + 2 H+  (cytosol)
   Genes: ADI1
   Evidence: PMID 21749716

30. MAR05418, EC 2.3.1.1
   CoA + H+ + N-acetylmethionine -> acetyl-CoA + methionine  (mitochondria)
   Genes: NAGS
   Evidence: PMID 12594532, 12459178 Closed in the default model.

31. MAR05419, EC 2.3.1.1
   CoA + H+ + N-acetyl-L-cysteine <-> acetyl-CoA + cysteine  (mitochondria)
   Genes: NAGS
   Evidence: PMID 8898873, 7126172

32. MAR06519, EC 1.1.1.27
   3-mercaptolactate + NAD+ -> H+ + mercaptopyruvate + NADH  (cytosol)
   Genes: LDHB or UEVLD or LDHC or LDHAL6A or LDHAL6B Closed in the default model.

33. MAR06520, EC 2.8.1.1
   hydrogen-cyanide + thiosulfate -> H+ + sulfite + thiocyanate  (mitochondria)
   Genes: MPST or TST
   Evidence: PMID 1953758, 9070219 Closed in the default model.

34. MAR04189, EC 1.8.3.1
   H2O + O2 + sulfite -> H2O2 + sulfate  (mitochondria)
   Genes: SUOX
   Evidence: PMID 12763039, 16475804, 17459792 Closed in the default model.

35. MAR08062
   dehydroalanine + NADPH + PAPS -> L-cysteate + NADP+ + PAP  (cytosol)
   Genes: SULT1A3 Closed in the default model.

36. MAR08068, EC 1.1.1.37
   (S)-3-sulfolactate + NAD+ <-> 3-sulfopyruvate + H+ + NADH  (cytosol)
   Genes: MDH1 or MDH1B

37. MAR08069, EC 1.1.1.37
   (S)-3-sulfolactate + NAD+ <-> 3-sulfopyruvate + H+ + NADH  (mitochondria)
   Genes: MDH2

38. MAR08067, EC 2.6.1.1, 2.6.1.3
   3-sulfopyruvate + glutamate <-> AKG + L-cysteate  (mitochondria)
   Genes: GOT2

39. MAR08682
   cystine + 2 GSH -> 2 cysteine + GSSG  (cytosol) Closed in the default model.

40. Hypotaurine Oxidase, Extracellular
   O2 + 2 hypotaurine -> 2 taurine  (extracellular) Closed in the default model.

Subsystem: Cysteine and methionine metabolism